One subsystem of AGORA2 Escherichia coli O104 H4 str 01 09591, a genome-scale metabolic model of Escherichia coli O104 H4 str 01 09591, version 2.01: 29 reactions and 30 genes.

1. 4-amino-4-deoxychorismate synthase, EC 2.6.1.85
   chorismate + L-glutamine -> 4-amino-4-deoxychorismate + L-glutamate  (cytosol)
   Genes: 1042803.5.1947_22.peg or 1042803.5.3729_21.peg

2. 4-aminobenzoate synthase, EC 4.1.3.38
   4-amino-4-deoxychorismate -> 4-Aminobenzoate + H+ + Pyruvate  (cytosol)
   Genes: 1042803.5.1211.peg

3. dihydropteroate synthase, EC 2.5.1.15
   2-Amino-4-hydroxy-6-hydroxymethyl-7,8-dihydropteridine + 4-Aminobenzoate -> Dihydropteroate + H2O  (cytosol)
   Genes: (HUSEC41_RS18430 or WP_000764731.1) or WP_000445231.1

4. dihydrofolate synthase, EC 6.3.2.12
   ATP + Dihydropteroate + L-glutamate -> ADP + 7,8-Dihydrofolate + H+ + phosphate  (cytosol)
   Genes: 1042803.5.2549_11_19.peg

5. dihydrofolate reductase, EC 1.5.1.3
   7,8-Dihydrofolate + NADP+ <-> Folate + NADPH  (cytosol)
   Genes: HUSEC41_RS09105 or (HUSEC41_RS00245 or WP_000624375.1)

6. Dihydrofolate Reductase, EC 1.5.1.3
   7,8-Dihydrofolate + H+ + NADPH <-> NADP+ + 5,6,7,8-Tetrahydrofolate  (cytosol)
   Genes: 1042803.5.49_12.peg

7. 5-Formyltetrahydrofolate:L-glutamate N-formiminotransferase
   5-formyltetrahydrofolate(2-) + L-glutamate <-> H+ + N-Formyl-L-glutamate + 5,6,7,8-Tetrahydrofolate  (cytosol)
   Genes: HUSEC41_RS19000 or WP_000004454.1

8. TetrahydrofolateL-glutamate gamma-ligase (ADP-forming), EC 6.3.2.17
   ATP + L-glutamate + 5,6,7,8-Tetrahydrofolate -> ADP + H+ + phosphate + Tetrahydrofolyl-[Glu](2)  (cytosol)
   Genes: 1042803.5.2549_11_19.peg

9. Glutamate formiminotransferase (EC 2.1.2.5) @ Glutamate formyltransferase
   5-Formiminotetrahydrofolate + L-glutamate <-> N-Formimidoyl-L-glutamate + H+ + 5,6,7,8-Tetrahydrofolate  (cytosol)
   Genes: WP_000004454.1 or HUSEC41_RS19000

10. Glycine Cleavage System, EC 2.1.2.10
   Glycine + NAD+ + 5,6,7,8-Tetrahydrofolate -> CO2 + 5,10-Methylenetetrahydrofolate + NADH + Ammonium  (cytosol)
   Genes: WP_001028614.1 or HUSEC41_RS14285

11. methylenetetrahydrofolate reductase NADPH2, EC 1.5.1.20
   5-Methyltetrahydrofolate + NADP+ <-> 2 H+ + 5,10-Methylenetetrahydrofolate + NADPH  (cytosol)
   Genes: HUSEC41_RS22775 or WP_000007520.1

12. Methylenetetrahydrofolate Dehydrogenase (NADP), EC 1.5.1.5
   5,10-Methylenetetrahydrofolate + NADP+ <-> 5,10-Methenyltetrahydrofolate + NADPH  (cytosol)
   Genes: HUSEC41_RS02830 and HUSEC41_RS02830

13. aminomethyltransferase
   5-formyltetrahydrofolate(2-) + H+ <-> H2O + 5,10-Methenyltetrahydrofolate  (cytosol)
   Genes: HUSEC41_RS14285 or WP_001028614.1

14. Methenyltetrahydrofolate Cyclohydrolase, EC 3.5.4.9
   H2O + 5,10-Methenyltetrahydrofolate <-> 10-Formyltetrahydrofolate + H+  (cytosol)
   Genes: HUSEC41_RS02830 and HUSEC41_RS02830

15. Folylpolyglutamate Synthetase (10Fthf), EC 6.3.2.17
   10-Formyltetrahydrofolate + ATP + 4 L-glutamate -> 10-formyltetrahydrofolate-[Glu](5) + ADP + 3 H2O + H+ + phosphate  (cytosol)
   Genes: HUSEC41_RS13315 and HUSEC41_RS13315

16. formyltetrahydrofolate deformylase, EC 3.5.1.10
   10-Formyltetrahydrofolate + H2O -> Formate + H+ + 5,6,7,8-Tetrahydrofolate  (cytosol)
   Genes: HUSEC41_RS07025 or WP_000555849.1

17. rxn03005
   N2-Formyl-N1-(5-phospho-D-ribosyl)glycinamide + 2 H+ + 5,6,7,8-Tetrahydrofolate <-> N1-(5-Phospho-D-ribosyl)glycinamide + H2O + 5,10-Methenyltetrahydrofolate  (cytosol)
   Genes: HUSEC41_RS14285 or WP_001028614.1

18. dihydropteroate synthase, EC 2.5.1.15
   2-Amino-4-hydroxy-6-hydroxymethyl-7,8-dihydropteridine diphosphate + 4-Aminobenzoate -> Dihydropteroate + Diphosphate  (cytosol)
   Genes: 1042803.5.3562.peg

19. alkaline phosphatase (Dihydroneopterin), EC 3.1.3.1
   7,8-dihydroneopterin 3-triphosphate(4-) + 3 H2O -> Dihydroneopterin + 2 H+ + 3 phosphate  (cytosol)

20. dihydroneopterin aldolase, EC 4.1.2.25
   Dihydroneopterin -> 2-Amino-4-hydroxy-6-hydroxymethyl-7,8-dihydropteridine + glycolaldehyde  (cytosol)
   Genes: 1042803.5.3433_7.peg

21. 2-amino-4-hydroxy-6-hydroxymethyldihydropteridine diphosphokinase, EC 2.7.6.3
   2-Amino-4-hydroxy-6-hydroxymethyl-7,8-dihydropteridine + ATP -> 2-Amino-4-hydroxy-6-hydroxymethyl-7,8-dihydropteridine diphosphate + AMP + H+  (cytosol)
   Genes: 1042803.5.149.peg

22. Meso-diaminopimelate D-dehydrogenase, EC 1.4.1.16
   meso-2,6-Diaminoheptanedioate + H2O + NADP+ <-> H+ + L-2-Amino-6-oxopimelate + NADPH + Ammonium  (cytosol)
   Genes: 1042803.5.3091.peg

23. Dihydroneopterin triphosphate pyrophosphatase, EC 3.6.1.-
   7,8-dihydroneopterin 3-triphosphate(4-) + H2O -> Dihydroneopterin monophosphate + H+ + Diphosphate  (cytosol)

24. Dihydroneopterin monophosphate dephosphorylase, EC 3.6.1.-
   Dihydroneopterin monophosphate + H2O -> Dihydroneopterin + phosphate  (cytosol)

25. 5-Formethyltetrahydrofolate Cyclo-Ligase, EC 6.3.3.2
   5-formyltetrahydrofolate(2-) + ATP -> ADP + 5,10-Methenyltetrahydrofolate + phosphate  (cytosol)
   Genes: HUSEC41_RS16455 or WP_000192748.1

26. GTP 7, 8-8, 9-Dihydrolase, EC 3.5.4.16
   GTP + H2O -> Formamidopyrimidine nucleoside triphosphate  (cytosol)
   Genes: HUSEC41_RS12500 or (HUSEC41_RS21255 or WP_001065695.1)

27. Formamidopyrimidine Nucleoside Triphosphate 7, 8-8, 9-Dihydrolase, EC 3.5.4.16
   Formamidopyrimidine nucleoside triphosphate + H2O -> 2,5-Diaminopyrimidine nucleoside triphosphate + Formate + H+  (cytosol)
   Genes: HUSEC41_RS12500 or (HUSEC41_RS21255 or WP_001065695.1)

28. GTP 7, 8-8, 9-Dihydrolase, EC 3.5.4.16
   2,5-Diaminopyrimidine nucleoside triphosphate -> 2,5-Diamino-6-(5-triphosphoryl-3,4-trihydroxy-2-oxopentyl)- amino-4-oxopyrimidine  (cytosol)
   Genes: HUSEC41_RS12500 or (HUSEC41_RS21255 or WP_001065695.1)

29. 2-Amino-4-Hydroxy-6- (Erythro-1, 2, 3-Trihydroxypropyl) Dihydropteridine Triphosphate 7, 8-8, 9-Dihydrolase, EC 3.5.4.16
   7,8-dihydroneopterin 3-triphosphate(4-) + H2O -> 2,5-Diamino-6-(5-triphosphoryl-3,4-trihydroxy-2-oxopentyl)- amino-4-oxopyrimidine  (cytosol)
   Genes: HUSEC41_RS12500 or (HUSEC41_RS21255 or WP_001065695.1)

Subsystem: Folate metabolism